Unassigned in Enterococcus phoeniculicola ATCC BAA-412
Subsystem of AGORA 1.03 Enterococcus phoeniculicola ATCC BAA-412, a genome-scale metabolic model of Enterococcus phoeniculicola ATCC BAA-412. It holds 4 reactions and 9 genes.

reaction | equation | compartment | EC | gene rule | PMID
OAADC: Oxaloacetate Decarboxylase | H+ + Oxaloacetate => CO2 + pyruvate | cytosol | 1.1.1.38, 1.1.1.40, 4.1.1.3 | (g.30366.CDS.1279 or g.30366.CDS.735) or (g.30366.CDS.1069 or g.30366.CDS.374) or (g.30366.CDS.1436 or g.30366.CDS.396) or g.30366.CDS.60 | -
r0339: ATP:(R)-Glycerate 3-Phosphotransferase Ec:2.7.1.31 | ATP + D-glycerate => 3-Phospho-D-glycerate + ADP + H+ | cytosol | - | g.30366.CDS.3376 | -
r0422: Isocitrate:NADP+ Oxidoreductase (Decarboxylating) Ec:1.1.1.42 | Isocitrate + NADP+ <=> oxalatosuccinate(3-) + H+ + NADPH | cytosol | 1.1.1.42 | g.30366.CDS.3343 | -
r0082: Oxalosuccinate:NADP+ Oxidoreductase (Decarboxylating) Ec:1.1.1.42 | oxalatosuccinate(3-) + H+ => 2-Oxoglutarate + CO2 | cytosol | 1.1.1.42 | g.30366.CDS.3343 | -